Reactions with no subsystem in Staphylococcus aureus subsp. aureus COL (part 3 of 4)
Subsystem of Staphylococcus_aureus_subsp._aureus_COL_SEED_model (yw595/SEED), a genome-scale metabolic model of Staphylococcus aureus subsp. aureus COL. It holds 657 reactions and 348 genes.

331. 12-methyl-trans-tetra-dec-2-enoyl-ACP:NAD+ oxidoreductase (A-specific) (rxn05437), EC 1.3.1.0
   NADH + H+ + 12-methyl-trans-tetra-dec-2-enoyl-ACP -> NAD + 12-methyl-tetra-decanoyl-ACP  (cytosol)
   Genes: peg.1186

332. 12-methyl-tetra-decanoyl-ACP:malonyl-[acyl-carrier-protein] C-acyltransferase (decarboxylating) (rxn05379), EC 2.3.1.0
   H+ + Malonyl-acyl-carrierprotein- + 12-methyl-tetra-decanoyl-ACP -> CO2 + ACP + 14-methyl-3-oxo-hexa-decanoyl-ACP  (cytosol)
   Genes: peg.1138 and peg.1139

333. 14-methyl-3-oxo-hexa-decanoyl-ACP:NADP+ oxidoreductase (rxn05380), EC 1.1.1.0
   NADPH + H+ + 14-methyl-3-oxo-hexa-decanoyl-ACP <-> NADP + 14-methyl-3-hydroxy-hexa-decanoyl-ACP  (cytosol)
   Genes: peg.1670

334. 14-methyl-3-hydroxy-hexa-decanoyl-ACP hydro-lyase (rxn05381), EC 4.2.1.0
   14-methyl-3-hydroxy-hexa-decanoyl-ACP <-> H2O + 14-methyl-trans-hexa-dec-2-enoyl-ACP  (cytosol)
   Genes: peg.2069

335. 14-methyl-trans-hexa-dec-2-enoyl-ACP:NAD+ oxidoreductase (A-specific) (rxn05438), EC 1.3.1.0
   NADH + H+ + 14-methyl-trans-hexa-dec-2-enoyl-ACP -> NAD + 14-methyl-hexa-decanoyl-ACP  (cytosol)
   Genes: peg.1186

336. palmitoyl-1-acylglycerol-3-phosphate O-acyltransferase (rxn10211), EC 2.3.1.51
   Palmitoyl-CoA + 1-hexadecanoyl-sn-glycerol 3-phosphate -> CoA + 1,2-dihexadecanoyl-sn-glycerol 3-phosphate  (cytosol)
   Genes: peg.443

337. diacylglycerol kinase (n-C16:0) (rxn08297), EC 2.7.1.107
   ATP + 1,2-Diacyl-sn-glycerol dihexadecanoyl <-> ADP + 1,2-dihexadecanoyl-sn-glycerol 3-phosphate  (cytosol)
   Genes: peg.1327

338. CDP-diacylglycerol synthetase (n-C16:0) (rxn08309), EC 2.7.7.41
   CTP + 1,2-dihexadecanoyl-sn-glycerol 3-phosphate <-> PPi + CDP-1,2-dihexadecanoylglycerol  (cytosol)
   Genes: peg.1250

339. 1-hexadecanoyl-sn-glycerol 3-phosphate O-acyltransferase (n-C16:0) (rxn08086), EC 2.3.1.51
   Palmitoyl-ACP + 1-hexadecanoyl-sn-glycerol 3-phosphate -> ACP + 1,2-dihexadecanoyl-sn-glycerol 3-phosphate  (cytosol)
   Genes: peg.443

340. 1-tetradecanoyl-sn-glycerol 3-phosphate O-acyltransferase (n-C14:0) (rxn08084), EC 2.3.1.51
   Myristoyl-ACP + 1-tetradecanoyl-sn-glycerol 3-phosphate -> ACP + 1,2-ditetradecanoyl-sn-glycerol 3-phosphate  (cytosol)
   Genes: peg.443

341. 5-methyl-3-oxo-hexanoyl-ACP:NADP+ oxidoreductase (rxn05385), EC 1.1.1.0
   NADPH + H+ + 5-methyl-3-oxo-hexanoyl-ACP <-> NADP + 5-methyl-3-hydroxy-hexanoyl-ACP  (cytosol)
   Genes: peg.1670

342. 5-methyl-3-hydroxy-hexanoyl-ACP hydro-lyase (rxn05386), EC 4.2.1.0
   5-methyl-3-hydroxy-hexanoyl-ACP <-> H2O + 5-methyl-trans-hex-2-enoyl-ACP  (cytosol)
   Genes: peg.2069

343. 5-methyl-trans-hex-2-enoyl-ACP:NAD+ oxidoreductase (A-specific) (rxn05439), EC 1.3.1.0
   NADH + H+ + 5-methyl-trans-hex-2-enoyl-ACP -> NAD + 5-methyl-hexanoyl-ACP  (cytosol)
   Genes: peg.1186

344. 5-methyl-hexanoyl-ACP:malonyl-[acyl-carrier-protein] C-acyltransferase (decarboxylating) (rxn05388), EC 2.3.1.0
   H+ + Malonyl-acyl-carrierprotein- + 5-methyl-hexanoyl-ACP -> CO2 + ACP + 7-methyl-3-oxo-octanoyl-ACP  (cytosol)
   Genes: peg.1138 and peg.1139

345. 7-methyl-3-oxo-octanoyl-ACP:NADP+ oxidoreductase (rxn05389), EC 1.1.1.0
   NADPH + H+ + 7-methyl-3-oxo-octanoyl-ACP <-> NADP + 7-methyl-3-hydroxy-octanoyl-ACP  (cytosol)
   Genes: peg.1670

346. 7-methyl-3-hydroxy-octanoyl-ACP hydro-lyase (rxn05390), EC 4.2.1.0
   7-methyl-3-hydroxy-octanoyl-ACP <-> H2O + 7-methyl-trans-oct-2-enoyl-ACP  (cytosol)
   Genes: peg.2069

347. 7-methyl-trans-oct-2-enoyl-ACP:NAD+ oxidoreductase (A-specific) (rxn05440), EC 1.3.1.0
   NADH + H+ + 7-methyl-trans-oct-2-enoyl-ACP -> NAD + 7-methyl-octanoyl-ACP  (cytosol)
   Genes: peg.1186

348. 7-methyl-octanoyl-ACP:malonyl-[acyl-carrier-protein] C-acyltransferase (decarboxylating) (rxn05392), EC 2.3.1.0
   H+ + Malonyl-acyl-carrierprotein- + 7-methyl-octanoyl-ACP -> CO2 + ACP + 9-methyl-3-oxo-decanoyl-ACP  (cytosol)
   Genes: peg.1138 and peg.1139

349. 9-methyl-3-oxo-decanoyl-ACP:NADP+ oxidoreductase (rxn05393), EC 1.1.1.0
   NADPH + H+ + 9-methyl-3-oxo-decanoyl-ACP <-> NADP + 9-methyl-3-hydroxy-decanoyl-ACP  (cytosol)
   Genes: peg.1670

350. 9-methyl-3-hydroxy-decanoyl-ACP hydro-lyase (rxn05394), EC 4.2.1.0
   9-methyl-3-hydroxy-decanoyl-ACP <-> H2O + 9-methyl-trans-dec-2-enoyl-ACP  (cytosol)
   Genes: peg.2069

351. 9-methyl-trans-dec-2-enoyl-ACP:NAD+ oxidoreductase (A-specific) (rxn05441), EC 1.3.1.0
   NADH + H+ + 9-methyl-trans-dec-2-enoyl-ACP -> NAD + 9-methyl-decanoyl-ACP  (cytosol)
   Genes: peg.1186

352. 9-methyl-decanoyl-ACP:malonyl-[acyl-carrier-protein] C-acyltransferase (decarboxylating) (rxn05396), EC 2.3.1.0
   H+ + Malonyl-acyl-carrierprotein- + 9-methyl-decanoyl-ACP -> CO2 + ACP + 11-methyl-3-oxo-dodecanoyl-ACP  (cytosol)
   Genes: peg.1138 and peg.1139

353. 11-methyl-3-oxo-dodecanoyl-ACP:NADP+ oxidoreductase (rxn05397), EC 1.1.1.0
   NADPH + H+ + 11-methyl-3-oxo-dodecanoyl-ACP <-> NADP + 11-methyl-3-hydroxy-dodecanoyl-ACP  (cytosol)
   Genes: peg.1670

354. 11-methyl-3-hydroxy-dodecanoyl-ACP hydro-lyase (rxn05398), EC 4.2.1.0
   11-methyl-3-hydroxy-dodecanoyl-ACP <-> H2O + 11-methyl-trans-dodec-2-enoyl-ACP  (cytosol)
   Genes: peg.2069

355. 11-methyl-trans-dodec-2-enoyl-ACP:NAD+ oxidoreductase (A-specific) (rxn05442), EC 1.3.1.0
   NADH + H+ + 11-methyl-trans-dodec-2-enoyl-ACP -> NAD + 11-methyl-dodecanoyl-ACP  (cytosol)
   Genes: peg.1186

356. 11-methyl-dodecanoyl-ACP:malonyl-[acyl-carrier-protein] C-acyltransferase (decarboxylating) (rxn05400), EC 2.3.1.0
   H+ + Malonyl-acyl-carrierprotein- + 11-methyl-dodecanoyl-ACP -> CO2 + ACP + 13-methyl-3-oxo-tetra-decanoyl-ACP  (cytosol)
   Genes: peg.1138 and peg.1139

357. 13-methyl-3-oxo-tetra-decanoyl-ACP:NADP+ oxidoreductase (rxn05401), EC 1.1.1.0
   NADPH + H+ + 13-methyl-3-oxo-tetra-decanoyl-ACP <-> NADP + 13-methyl-3-hydroxy-tetra-decanoyl-ACP  (cytosol)
   Genes: peg.1670

358. 13-methyl-3-hydroxy-tetra-decanoyl-ACP hydro-lyase (rxn05402), EC 4.2.1.0
   13-methyl-3-hydroxy-tetra-decanoyl-ACP <-> H2O + 13-methyl-trans-tetra-dec-2-enoyl-ACP  (cytosol)
   Genes: peg.2069

359. 13-methyl-trans-tetra-dec-2-enoyl-ACP:NAD+ oxidoreductase (A-specific) (rxn05443), EC 1.3.1.0
   NADH + H+ + 13-methyl-trans-tetra-dec-2-enoyl-ACP -> NAD + 13-methyl-tetra-decanoyl-ACP  (cytosol)
   Genes: peg.1186

360. 13-methyl-tetra-decanoyl-ACP:malonyl-[acyl-carrier-protein] C-acyltransferase (decarboxylating) (rxn05404), EC 2.3.1.0
   H+ + Malonyl-acyl-carrierprotein- + 13-methyl-tetra-decanoyl-ACP -> CO2 + ACP + 15-methyl-3-oxo-hexa-decanoyl-ACP  (cytosol)
   Genes: peg.1138 and peg.1139

361. 15-methyl-3-oxo-hexa-decanoyl-ACP:NADP+ oxidoreductase (rxn05405), EC 1.1.1.0
   NADPH + H+ + 15-methyl-3-oxo-hexa-decanoyl-ACP <-> NADP + 15-methyl-3-hydroxy-hexa-decanoyl-ACP  (cytosol)
   Genes: peg.1670

362. 15-methyl-3-hydroxy-hexa-decanoyl-ACP hydro-lyase (rxn05406), EC 4.2.1.0
   15-methyl-3-hydroxy-hexa-decanoyl-ACP <-> H2O + 15-methyl-trans-hexa-dec-2-enoyl-ACP  (cytosol)
   Genes: peg.2069

363. 15-methyl-trans-hexa-dec-2-enoyl-ACP:NAD+ oxidoreductase (A-specific) (rxn05444), EC 1.3.1.0
   NADH + H+ + 15-methyl-trans-hexa-dec-2-enoyl-ACP -> NAD + 15-methyl-hexa-decanoyl-ACP  (cytosol)
   Genes: peg.1186

364. 4-methyl-3-oxo-pentanoyl-ACP:NADP+ oxidoreductase (rxn05410), EC 1.1.1.0
   NADPH + H+ + 4-methyl-3-oxo-pentanoyl-ACP <-> NADP + 4-methyl-3-hydroxy-pentanoyl-ACP  (cytosol)
   Genes: peg.1670

365. 4-methyl-3-hydroxy-pentanoyl-ACP hydro-lyase (rxn05411), EC 4.2.1.0
   4-methyl-3-hydroxy-pentanoyl-ACP <-> H2O + 4-methyl-trans-pent-2-enoyl-ACP  (cytosol)
   Genes: peg.2069

366. 4-methyl-trans-pent-2-enoyl-ACP:NAD+ oxidoreductase (A-specific) (rxn05445), EC 1.3.1.0
   NADH + H+ + 4-methyl-trans-pent-2-enoyl-ACP -> NAD + 4-methyl-pentanoyl-ACP  (cytosol)
   Genes: peg.1186

367. 4-methyl-pentanoyl-ACP:malonyl-[acyl-carrier-protein] C-acyltransferase (decarboxylating) (rxn05413), EC 2.3.1.0
   H+ + Malonyl-acyl-carrierprotein- + 4-methyl-pentanoyl-ACP -> CO2 + ACP + 6-methyl-3-oxo-heptanoyl-ACP  (cytosol)
   Genes: peg.1138 and peg.1139

368. 6-methyl-3-oxo-heptanoyl-ACP:NADP+ oxidoreductase (rxn05414), EC 1.1.1.0
   NADPH + H+ + 6-methyl-3-oxo-heptanoyl-ACP <-> NADP + 6-methyl-3-hydroxy-heptanoyl-ACP  (cytosol)
   Genes: peg.1670

369. 6-methyl-3-hydroxy-heptanoyl-ACP hydro-lyase (rxn05415), EC 4.2.1.0
   6-methyl-3-hydroxy-heptanoyl-ACP <-> H2O + 6-methyl-trans-hept-2-enoyl-ACP  (cytosol)
   Genes: peg.2069

370. 6-methyl-trans-hept-2-enoyl-ACP:NAD+ oxidoreductase (A-specific) (rxn05446), EC 1.3.1.0
   NADH + H+ + 6-methyl-trans-hept-2-enoyl-ACP -> NAD + 6-methyl-heptanoyl-ACP  (cytosol)
   Genes: peg.1186

371. 6-methyl-heptanoyl-ACP:malonyl-[acyl-carrier-protein] C-acyltransferase (decarboxylating) (rxn05417), EC 2.3.1.0
   H+ + Malonyl-acyl-carrierprotein- + 6-methyl-heptanoyl-ACP -> CO2 + ACP + 8-methyl-3-oxo-nonanoyl-ACP  (cytosol)
   Genes: peg.1138 and peg.1139

372. 8-methyl-3-oxo-nonanoyl-ACP:NADP+ oxidoreductase (rxn05418), EC 1.1.1.0
   NADPH + H+ + 8-methyl-3-oxo-nonanoyl-ACP <-> NADP + 8-methyl-3-hydroxy-nonanoyl-ACP  (cytosol)
   Genes: peg.1670

373. 8-methyl-3-hydroxy-nonanoyl-ACP hydro-lyase (rxn05419), EC 4.2.1.0
   8-methyl-3-hydroxy-nonanoyl-ACP <-> H2O + 8-methyl-trans-non-2-enoyl-ACP  (cytosol)
   Genes: peg.2069

374. 8-methyl-trans-non-2-enoyl-ACP:NAD+ oxidoreductase (A-specific) (rxn05447), EC 1.3.1.0
   NADH + H+ + 8-methyl-trans-non-2-enoyl-ACP -> NAD + 8-methyl-nonanoyl-ACP  (cytosol)
   Genes: peg.1186

375. 8-methyl-nonanoyl-ACP:malonyl-[acyl-carrier-protein] C-acyltransferase (decarboxylating) (rxn05421), EC 2.3.1.0
   H+ + Malonyl-acyl-carrierprotein- + 8-methyl-nonanoyl-ACP -> CO2 + ACP + 10-methyl-3-oxo-undecanoyl-ACP  (cytosol)
   Genes: peg.1138 and peg.1139

376. 10-methyl-3-oxo-undecanoyl-ACP:NADP+ oxidoreductase (rxn05422), EC 1.1.1.0
   NADPH + H+ + 10-methyl-3-oxo-undecanoyl-ACP <-> NADP + 10-methyl-3-hydroxy-undecanoyl-ACP  (cytosol)
   Genes: peg.1670

377. 10-methyl-3-hydroxy-undecanoyl-ACP hydro-lyase (rxn05423), EC 4.2.1.0
   10-methyl-3-hydroxy-undecanoyl-ACP <-> H2O + 10-methyl-trans-undec-2-enoyl-ACP  (cytosol)
   Genes: peg.2069

378. 10-methyl-trans-undec-2-enoyl-ACP:NAD+ oxidoreductase (A-specific) (rxn05448), EC 1.3.1.0
   NADH + H+ + 10-methyl-trans-undec-2-enoyl-ACP -> NAD + 10-methyl-undecanoyl-ACP  (cytosol)
   Genes: peg.1186

379. 10-methyl-undecanoyl-ACP:malonyl-[acyl-carrier-protein] C-acyltransferase (decarboxylating) (rxn05425), EC 2.3.1.0
   H+ + Malonyl-acyl-carrierprotein- + 10-methyl-undecanoyl-ACP -> CO2 + ACP + 12-methyl-3-oxo-tridecanoyl-ACP  (cytosol)
   Genes: peg.1138 and peg.1139

380. 12-methyl-3-oxo-tridecanoyl-ACP:NADP+ oxidoreductase (rxn05426), EC 1.1.1.0
   NADPH + H+ + 12-methyl-3-oxo-tridecanoyl-ACP <-> NADP + 12-methyl-3-hydroxy-tridecanoyl-ACP  (cytosol)
   Genes: peg.1670

381. 12-methyl-3-hydroxy-tridecanoyl-ACP hydro-lyase (rxn05427), EC 4.2.1.0
   12-methyl-3-hydroxy-tridecanoyl-ACP <-> H2O + 12-methyl-trans-tridec-2-enoyl-ACP  (cytosol)
   Genes: peg.2069

382. 12-methyl-trans-tridec-2-enoyl-ACP:NAD+ oxidoreductase (A-specific) (rxn05449), EC 1.3.1.0
   NADH + H+ + 12-methyl-trans-tridec-2-enoyl-ACP -> NAD + 12-methyl-tridecanoyl-ACP  (cytosol)
   Genes: peg.1186

383. 12-methyl-tridecanoyl-ACP:malonyl-[acyl-carrier-protein] C-acyltransferase (decarboxylating) (rxn05429), EC 2.3.1.0
   H+ + Malonyl-acyl-carrierprotein- + 12-methyl-tridecanoyl-ACP -> CO2 + ACP + 14-methyl-3-oxo-pentadecanoyl-ACP  (cytosol)
   Genes: peg.1138 and peg.1139

384. 14-methyl-3-oxo-pentadecanoyl-ACP:NADP+ oxidoreductase (rxn05430), EC 1.1.1.0
   NADPH + H+ + 14-methyl-3-oxo-pentadecanoyl-ACP <-> NADP + 14-methyl-3-hydroxy-pentadecanoyl-ACP  (cytosol)
   Genes: peg.1670

385. 14-methyl-3-hydroxy-pentadecanoyl-ACP hydro-lyase (rxn05431), EC 4.2.1.0
   14-methyl-3-hydroxy-pentadecanoyl-ACP <-> H2O + 14-methyl-trans-pentadec-2-enoyl-ACP  (cytosol)
   Genes: peg.2069

386. 14-methyl-trans-pentadec-2-enoyl-ACP:NAD+ oxidoreductase (A-specific) (rxn05450), EC 1.3.1.0
   NADH + H+ + 14-methyl-trans-pentadec-2-enoyl-ACP -> NAD + 14-methyl-pentadecanoyl-ACP  (cytosol)
   Genes: peg.1186

387. Indole-3-acetamide amidohydrolase (rxn02222), EC 3.5.1.4
   H2O + Indole-3-acetamide -> NH3 + Indoleacetate  (cytosol)
   Genes: peg.1983

388. D-Glucose-ABC transport (rxn05147), EC 7.5.2.-
   H2O [cytosol] + ATP [cytosol] + D-Glucose [extracellular] -> ADP [cytosol] + Phosphate [cytosol] + D-Glucose [cytosol] + H+ [cytosol]
   Genes: peg.658

389. FACOAL170(ISO) (rxn05252), EC 6.2.1.3
   ATP + CoA + H+ + fa11 -> PPi + AMP + fa11coa  (cytosol)
   Genes: (peg.114) or (peg.680)

390. L-Arabinose-ABC transport (rxn05173)
   H2O [cytosol] + ATP [cytosol] + L-Arabinose [extracellular] -> ADP [cytosol] + Phosphate [cytosol] + H+ [cytosol] + L-Arabinose [cytosol]
   Genes: peg.658

391. L-Arabitol:NADP+ 1-oxidoreductase (rxn01291), EC 1.1.1.21
   NADP + L-Lyxitol <-> NADPH + H+ + L-Arabinose  (cytosol)
   Genes: (peg.252) or (peg.499)

392. Dipeptide transport via ABC system (met-ala) (rxn05536), EC 3.A.1.5.-
   H2O [cytosol] + ATP [cytosol] + met-L-ala-L [extracellular] -> ADP [cytosol] + Phosphate [cytosol] + H+ [cytosol] + met-L-ala-L [cytosol]
   Genes: (peg.1142 and peg.1143 and peg.1144 and peg.1145 and peg.1146 and peg.1147 and peg.1148 and peg.1149 and peg.1150 and peg.1151) or (peg.652) or (peg.683)

393. L-Glutamine-ABC transport (rxn05155), EC 3.6.3.21, 7.4.2.1
   H2O [cytosol] + ATP [cytosol] + L-Glutamine [extracellular] -> ADP [cytosol] + Phosphate [cytosol] + L-Glutamine [cytosol] + H+ [cytosol]
   Genes: peg.572

394. Dipeptide transport via ABC system (ala-leu) (rxn05544), EC 3.6.3.23, 3.A.1.5.-
   H2O [cytosol] + ATP [cytosol] + Ala-Leu [extracellular] -> ADP [cytosol] + Phosphate [cytosol] + H+ [cytosol] + Ala-Leu [cytosol]
   Genes: (peg.1142 and peg.1143 and peg.1144 and peg.1145 and peg.1146 and peg.1147 and peg.1148 and peg.1149 and peg.1150 and peg.1151) or (peg.652) or (peg.683)

395. Deoxyribose transport via ABC system (rxn05549), EC 3.6.3.17
   H2O [cytosol] + ATP [cytosol] + Thyminose [extracellular] -> ADP [cytosol] + Phosphate [cytosol] + H+ [cytosol] + Thyminose [cytosol]
   Genes: peg.717

396. magnesium transport in/out via permease (no H+) (rxn05616), EC 1.A.35.-.-
   Mg_Mg [extracellular] -> Mg_Mg [cytosol]
   Genes: (peg.1185) or (peg.2402) or (peg.2434)

397. 2,3-Dihydroxy-3-methylbutanoate:NADP+ oxidoreductase (isomerizing) (rxn02186), EC 1.1.1.86
   NADPH + H+ + ALCTT <-> NADP + 2,3-Dihydroxy-isovalerate  (cytosol)
   Genes: peg.2005

398. Gly-Cys ABC transporters (rxn12848), EC 3.A.1.5.-
   H2O [cytosol] + ATP [cytosol] + Gly-Cys [extracellular] -> ADP [cytosol] + Phosphate [cytosol] + Gly-Cys [cytosol]
   Genes: (peg.1142 and peg.1143 and peg.1144 and peg.1145 and peg.1146 and peg.1147 and peg.1148 and peg.1149 and peg.1150 and peg.1151) or (peg.652) or (peg.683)

399. L-methionine R-oxide transport via ABC system (rxn05614)
   H2O [cytosol] + ATP [cytosol] + L-methionine R-oxide [extracellular] -> ADP [cytosol] + Phosphate [cytosol] + H+ [cytosol] + L-methionine R-oxide [cytosol]
   Genes: peg.2515

400. choline transport via proton symport (rxn09692)
   H+ [extracellular] + Choline [extracellular] -> H+ [cytosol] + Choline [cytosol]
   Genes: peg.2080

401. choline dehydrogenase (rxn10770), EC 1.1.1.1
   NAD + Choline <-> NADH + H+ + Betaine aldehyde  (cytosol)
   Genes: peg.2007

402. isopentadecanoyl-lipoteichoic acid synthesis (n=24), linked, glucose substituted (rxn10304), EC 2.4.1.52
   24 UDP-glucose + Isopentadecanoyllipoteichoic acid (n=24), linked, unsubstituted <-> 24 UDP + Isopentadecanoyllipoteichoic acid (n=24), linked, glucose substituted  (cytosol)
   Genes: (peg.1064) or (peg.1212) or (peg.68)

403. iron (III) dicitrate transport via ABC system (rxn05557)
   H2O [cytosol] + ATP [cytosol] + 2 Citrate [extracellular] + fe3 [extracellular] -> ADP [cytosol] + Phosphate [cytosol] + H+ [cytosol] + 2 Citrate [cytosol] + fe3 [cytosol]
   Genes: peg.158

404. Fe(II):oxygen oxidoreductase (rxn00056), EC 1.16.3.1
   O2 + 4 H+ + 4 Fe2+ <-> 2 H2O + 4 fe3  (cytosol)
   Genes: peg.2137

405. isoheptadecanoyl-UDP-glucosyltransferase (monoglucosyl) (rxn10283)
   UDP-glucose + 1,2-Diisoheptadecanoyl-sn-glycerol <-> UDP + Monoglucosyl-1,2 diisoheptadecanoylglycerol  (cytosol)
   Genes: peg.1192

406. isoheptadecanoyl-UDP-glucosyltransferase (diglucosyl) (rxn10274)
   UDP-glucose + Monoglucosyl-1,2 diisoheptadecanoylglycerol <-> UDP + Diglucosyl-1,2 diisoheptadecanoylglycerol  (cytosol)
   Genes: peg.1192

407. isoheptadecanoyl-lipoteichoic acid synthesis (n=24), linked, unsubstituted (rxn10292), EC 2.7.8.12
   24 CDPglycerol + Diglucosyl-1,2 diisoheptadecanoylglycerol <-> 24 CMP + Isoheptadecanoyllipoteichoic acid (n=24), linked, unsubstituted  (cytosol)
   Genes: INITIALGAPFILLING

408. isoheptadecanoyl-lipoteichoic acid synthesis (n=24), linked, N-acetylglucosamine substituted (rxn10310), EC 2.7.8.-
   24 UDP-N-acetylglucosamine + Isoheptadecanoyllipoteichoic acid (n=24), linked, unsubstituted <-> 24 UDP + Isoheptadecanoyllipoteichoic acid (n=24), linked, N-acetyl-D-glucosamine  (cytosol)
   Genes: peg.296

409. isoheptadecanoyl-lipoteichoic acid synthesis (n=24), unlinked, D-alanine substituted (rxn10319)
   24 ATP + 24 D-Alanine + Isoheptadecanoyllipoteichoic acid (n=24), linked, unsubstituted -> 24 PPi + 24 AMP + Isoheptadecanoyllipoteichoic acid (n=24), linked, D-alanine substituted  (cytosol)
   Genes: peg.1091

410. isoheptadecanoyl-lipoteichoic acid synthesis (n=24), linked, glucose substituted (rxn10301), EC 2.4.1.52
   24 UDP-glucose + Isoheptadecanoyllipoteichoic acid (n=24), linked, unsubstituted <-> 24 UDP + Isoheptadecanoyllipoteichoic acid (n=24), linked, glucose substituted  (cytosol)
   Genes: (peg.1064) or (peg.1212) or (peg.68)

411. Hypoxanthine ion-coupled transport (rxn05201)
   H+ [extracellular] + HYXN [extracellular] <-> H+ [cytosol] + HYXN [cytosol]
   Genes: peg.2297

412. ATP:lipoate adenylyltransferase (rxn07584), EC 2.7.7.63
   ATP + H+ + Lipoate <-> PPi + Lipoyl-AMP  (cytosol)
   Genes: (peg.1203) or (peg.128) or (peg.1292) or (peg.857)

413. rxn03906, EC 1.14.13.1
   NADH + O2 + 2 H+ + 1-Hydroxy-2-naphthoate -> H2O + NAD + CO2 + 1,2-Naphthalenediol  (cytosol)
   Genes: peg.2359

414. 2',3'-Cyclic GMP 3'-nucleotidohydrolase (rxn03483), EC 3.1.4.16
   H2O + 2',3'-Cyclic GMP -> Gp  (cytosol)
   Genes: (peg.1200) or (peg.601)

415. NCAIR synthetase and NCAIR mutase (rxn05229)
   ATP + H2CO3 + AIR -> ADP + Phosphate + H+ + 5'-Phosphoribosyl-4-carboxy-5-aminoimidazole  (cytosol)
   Genes: peg.1241 and peg.1242

416. ATP synthase (four protons for one ATP) (rxn10042), EC 3.6.3.14, 7.1.2.2
   ADP [cytosol] + Phosphate [cytosol] + 4 H+ [extracellular] <-> H2O [cytosol] + ATP [cytosol] + 3 H+ [cytosol]
   Genes: peg.2072 and peg.2073 and peg.2074 and peg.2075 and peg.2076 and peg.2077 and peg.2078 and peg.2107 and peg.2108

417. arsenobetaine transport in via proton symport (rxn05505)
   H+ [extracellular] + ARSENOBETAINE [extracellular] <-> H+ [cytosol] + ARSENOBETAINE [cytosol]
   Genes: (peg.1472) or (peg.2204)

418. ATP:Sedoheptulose 7-phosphate 1-phosphotransferase (rxn01343), EC 2.7.1.11
   ATP + Sedoheptulose7-phosphate <-> ADP + Sedoheptulose 1,7-bisphosphate  (cytosol)
   Genes: peg.415

419. isopentadecanoyl-UDP-glucosyltransferase (monoglucosyl) (rxn10286)
   UDP-glucose + 1,2-Diisopentadecanoyl-sn-glycerol <-> UDP + Monoglucosyl-1,2 diisopentadecanoylglycerol  (cytosol)
   Genes: peg.1192

420. isopentadecanoyl-UDP-glucosyltransferase (diglucosyl) (rxn10277)
   UDP-glucose + Monoglucosyl-1,2 diisopentadecanoylglycerol <-> UDP + Diglucosyl-1,2 diisopentadecanoylglycerol  (cytosol)
   Genes: peg.1192

421. Vitamin ABC transport (rxn05187)
   H2O [cytosol] + ATP [cytosol] + Vitamin B12 [extracellular] -> ADP [cytosol] + Phosphate [cytosol] + H+ [cytosol] + Vitamin B12 [cytosol]
   Genes: peg.157

422. salicylate,NADH:oxygen oxidoreductase (rxn04745), EC 1.14.13.1
   NADH + O2 + 2 H+ + 4-Hydroxymethylsalicylate -> H2O + NAD + CO2 + 4-Hydroxymethylcatechol  (cytosol)
   Genes: peg.2359

423. Imidazole acetaldehyde:NAD+ oxidoreductase (rxn02853), EC 1.2.1.3
   H2O + NAD + Imidazole acetaldehyde <-> NADH + 2 H+ + 4-Imidazoleacetate  (cytosol)
   Genes: (peg.1951) or (peg.2120)

424. SERt2 (rxn05307), EC 2.A.42.-.-
   L-Serine [extracellular] + H+ [extracellular] <-> L-Serine [cytosol] + H+ [cytosol]
   Genes: (peg.2497) or (peg.413)

425. Potassium ABC transporter (rxn10168), EC 3.6.3.10, 3.6.3.12, 7.2.2.d
   H2O [cytosol] + ATP [cytosol] + K+ [extracellular] -> ADP [cytosol] + Phosphate [cytosol] + H+ [cytosol] + K+ [cytosol]
   Genes: peg.2046 and peg.2047 and peg.2048

426. isohexadecanoyl-UDP-glucosyltransferase (monoglucosyl) (rxn10288)
   UDP-glucose + 1,2-Diisohexadecanoyl-sn-glycerol <-> UDP + Monoglucosyl-1,2 diisohexadecanoylglycerol  (cytosol)
   Genes: peg.1192

427. isohexadecanoyl-UDP-glucosyltransferase (diglucosyl) (rxn10279)
   UDP-glucose + Monoglucosyl-1,2 diisohexadecanoylglycerol <-> UDP + Diglucosyl-1,2 diisohexadecanoylglycerol  (cytosol)
   Genes: peg.1192

428. FMNH2:NADP+ oxidoreductase (rxn03975), EC 1.5.1.29
   NADPH + FMN + H+ -> NADP + FMNH2  (cytosol)
   Genes: peg.869

429. Fe(III)dicitrate-ABC transport (rxn05189), EC 3.6.3.34, 7.2.2.r
   H2O [cytosol] + ATP [cytosol] + Fe(III)dicitrate [extracellular] -> ADP [cytosol] + Phosphate [cytosol] + H+ [cytosol] + Fe(III)dicitrate [cytosol]
   Genes: peg.158

430. Orthophosphate-ABC transport (rxn05145), EC 3.6.3.27, 3.A.1.7.-, 7.3.2.1
   H2O [cytosol] + ATP [cytosol] + Phosphate [extracellular] <-> ADP [cytosol] + 2 Phosphate [cytosol] + H+ [cytosol]
   Genes: peg.1602 and peg.1604 and peg.1605 and peg.1603

431. 3-Oxooctodecanoyl-ACP:malonyl-[acyl-carrier-protein] C-acyltransferase (decarboxylating) (rxn05460), EC 2.3.1.0
   H+ + hexadecanoyl-acp + Malonyl-acyl-carrierprotein- -> CO2 + ACP + 3-Oxooctodecanoyl-ACP  (cytosol)
   Genes: peg.1138 and peg.1139

432. 3-Hydroxyoctodecanoyl-ACP:NADP+ oxidoreductase (rxn05461), EC 1.1.1.0
   NADPH + H+ + 3-Oxooctodecanoyl-ACP <-> NADP + 3-Hydroxyoctodecanoyl-ACP  (cytosol)
   Genes: peg.1670

433. trans-Octodec-2-enoyl-ACP hydro-lyase (rxn05462), EC 4.2.1.0
   3-Hydroxyoctodecanoyl-ACP <-> H2O + trans-Octodec-2-enoyl-ACP  (cytosol)
   Genes: peg.2069

434. trans-Octodec-2-enoyl-ACP:NAD+ oxidoreductase (A-specific) (rxn05464), EC 1.3.1.0
   NADH + H+ + trans-Octodec-2-enoyl-ACP -> NAD + Octodecanoyl-ACP  (cytosol)
   Genes: peg.1186

435. myristoyl-UDP-glucosyltransferase (monoglucosyl) (rxn10281)
   UDP-glucose + 1,2-Diacyl-sn-glycerol ditetradecanoyl <-> UDP + Monoglucosyl-1,2 dimyristoylglycerol  (cytosol)
   Genes: peg.1192

436. myristoyl-UDP-glucosyltransferase (diglucosyl) (rxn10272)
   UDP-glucose + Monoglucosyl-1,2 dimyristoylglycerol <-> UDP + Diglucosyl-1,2 dimyristoylglycerol  (cytosol)
   Genes: peg.1192

437. iron (II) transport via ABC system (rxn05555)
   H2O [cytosol] + ATP [cytosol] + Fe2+ [extracellular] -> ADP [cytosol] + Phosphate [cytosol] + H+ [cytosol] + Fe2+ [cytosol]
   Genes: (peg.1911) or (peg.2610)

438. (S)-3-Hydroxytetradecanoyl-CoA hydro-lyase (rxn03241), EC 4.2.1.17
   (S)-3-Hydroxytetradecanoyl-CoA <-> H2O + (2E)-Tetradecenoyl-CoA  (cytosol)
   Genes: peg.678

439. acyl-CoA dehydrogenase (tetradecanoyl-CoA) (rxn10014), EC 1.3.99.3
   NADH + H+ + (2E)-Tetradecenoyl-CoA -> NAD + Myristoyl-CoA  (cytosol)
   Genes: (peg.2340) or (peg.626)

440. arsenite transporter via uniport (rxn05507)
   Arsenite [cytosol] <-> Arsenite [extracellular]
   Genes: peg.488

441. UDPglucose pyrophosphohydrolase (rxn00212), EC 3.6.1.8
   H2O + UDP-glucose -> Glucose-1-phosphate + UMP  (cytosol)
   Genes: peg.1079

442. betaine (glycine betaine) transport in/out via proton symport (rxn05579), EC 2.A.1.6.-
   H+ [extracellular] + BET [extracellular] <-> H+ [cytosol] + BET [cytosol]
   Genes: (peg.1472) or (peg.2204)

443. myristoyl-lipoteichoic acid synthesis (n=24), linked, glucose substituted (rxn10299), EC 2.4.1.52
   24 UDP-glucose + Myristoyllipoteichoic acid (n=24), linked, unsubstituted <-> 24 UDP + Myristoyllipoteichoic acid (n=24), linked, glucose substituted  (cytosol)
   Genes: (peg.1064) or (peg.1212) or (peg.68)

444. Gly-Try ABC transporters (rxn12851), EC 3.A.1.5.-
   H2O [cytosol] + ATP [cytosol] + Gly-Tyr [extracellular] -> ADP [cytosol] + Phosphate [cytosol] + Gly-Tyr [cytosol]
   Genes: (peg.1142 and peg.1143 and peg.1144 and peg.1145 and peg.1146 and peg.1147 and peg.1148 and peg.1149 and peg.1150 and peg.1151) or (peg.652) or (peg.683)

445. alpha-ketoglutarate/malate transporter (rxn09699)
   2-Oxoglutarate [cytosol] + L-Malate [extracellular] <-> 2-Oxoglutarate [extracellular] + L-Malate [cytosol]
   Genes: peg.2252

446. FACOAL140(ISO) (rxn05247), EC 6.2.1.3
   ATP + CoA + H+ + fa1 -> PPi + AMP + fa1coa  (cytosol)
   Genes: (peg.114) or (peg.680)

447. 3-Phospho-D-glyceroyl phosphate phosphohydrolase (rxn01103), EC 3.6.1.7
   H2O + 1,3-Bisphospho-D-glycerate -> Phosphate + 2 H+ + 3-Phosphoglycerate  (cytosol)
   Genes: peg.1620

448. Biotin ABC transporter (rxn05223)
   H2O [cytosol] + ATP [cytosol] + BIOT [extracellular] -> ADP [cytosol] + Phosphate [cytosol] + H+ [cytosol] + BIOT [cytosol]
   Genes: peg.2337

449. NADH dehydrogenase (ubiquinone-8 ) (rxn08975), EC 1.6.5.2, 1.6.5.3, 1.6.5.9
   NADH + H+ + Ubiquinone-8 -> NAD + Ubiquinol-8  (cytosol)
   Genes: (peg.1096) or (peg.949)

450. Dipeptide transport via ABC system (gly-glu) (rxn05534)
   H2O [cytosol] + ATP [cytosol] + gly-glu-L [extracellular] -> ADP [cytosol] + Phosphate [cytosol] + H+ [cytosol] + gly-glu-L [cytosol]
   Genes: (peg.1142 and peg.1143 and peg.1144 and peg.1145 and peg.1146 and peg.1147 and peg.1148 and peg.1149 and peg.1150 and peg.1151) or (peg.652) or (peg.683)

451. Spermidine-ABC transport (rxn05175), EC 3.6.3.31
   H2O [cytosol] + ATP [cytosol] + Spermidine [extracellular] -> ADP [cytosol] + Phosphate [cytosol] + H+ [cytosol] + Spermidine [cytosol]
   Genes: peg.1378 and peg.1379 and peg.1380 and peg.1381

452. manganese transport in via proton symport (rxn05618), EC 2.A.55.-.-
   Mn2+ [extracellular] + H+ [extracellular] -> Mn2+ [cytosol] + H+ [cytosol]
   Genes: peg.1384

453. formate transport in via proton symport (rxn05559)
   Formate [extracellular] + H+ [extracellular] <-> Formate [cytosol] + H+ [cytosol]
   Genes: (peg.2459) or (peg.761)

454. Formate:NAD+ oxidoreductase (rxn00371), EC 1.2.1.2
   NAD + Formate -> NADH + CO2  (cytosol)
   Genes: (peg.2335) or (peg.2363) or (peg.628)

455. rxn07468, EC 1.14.99.-
   Dehydrosqualene -> 6 H+ + 4,4'-Diaponeurosporene  (cytosol)
   Genes: peg.1889

456. Urea-1-carboxylate amidohydrolase (rxn00002), EC 3.5.1.54
   H2O + 3 H+ + Allophanate -> 2 CO2 + 2 NH3  (cytosol)
   Genes: peg.1496 and peg.1497

457. Manganese-ABC transport (rxn05149), EC 3.6.3.35, 3.A.1.15.-, 7.2.2.c
   H2O [cytosol] + ATP [cytosol] + Mn2+ [extracellular] -> ADP [cytosol] + Phosphate [cytosol] + Mn2+ [cytosol] + H+ [cytosol]
   Genes: peg.178 and peg.179 and peg.183

458. molybdate transport via ABC system (rxn05619), EC 3.6.3.29, 3.A.1.8.-
   H2O [cytosol] + ATP [cytosol] + Molybdate [extracellular] -> ADP [cytosol] + Phosphate [cytosol] + H+ [cytosol] + Molybdate [cytosol]
   Genes: peg.2332 and peg.2333 and peg.2334

459. (S)-3-Hydroxyhexadecanoyl-CoA:NAD+ oxidoreductase (rxn03239), EC 1.1.1.35
   NAD + (S)-3-Hydroxyhexadecanoyl-CoA <-> NADH + H+ + 3-Oxopalmitoyl-CoA  (cytosol)
   Genes: (peg.2403) or (peg.678)

460. D-serine transport in/out via proton symport (rxn05649), EC 2.A.3.1.-
   H+ [extracellular] + D-Serine [extracellular] <-> H+ [cytosol] + D-Serine [cytosol]
   Genes: (peg.2497) or (peg.413)

461. Zinc-ABC transport (rxn05150), EC 3.A.1.15.-, 7.2.2.s
   H2O [cytosol] + ATP [cytosol] + Zn2+ [extracellular] -> ADP [cytosol] + Phosphate [cytosol] + Zn2+ [cytosol] + H+ [cytosol]
   Genes: peg.1313 and peg.1314

462. ATP:nicotinamide-nucleotide adenylyltransferase (rxn00105), EC 2.7.7.18
   ATP + Nicotinamide ribonucleotide <-> NAD + PPi  (cytosol)
   Genes: peg.1483

463. L-lysine reversible transport via proton symport (rxn09674)
   L-Lysine [extracellular] + H+ [extracellular] -> L-Lysine [cytosol] + H+ [cytosol]
   Genes: peg.399

464. potassium transport out via proton antiport (rxn05596), EC 2.A.37.-.-
   H+ [extracellular] + K+ [cytosol] <-> H+ [cytosol] + K+ [extracellular]
   Genes: peg.1366

465. (S)-Hydroxyoctanoyl-CoA:NAD+ oxidoreductase (rxn03246), EC 1.1.1.35
   NAD + (S)-Hydroxyoctanoyl-CoA <-> NADH + H+ + 3-Oxooctanoyl-CoA  (cytosol)
   Genes: (peg.2403) or (peg.678)

466. 4-Nitrophenyl phosphate phosphohydrolase (rxn02166), EC 3.1.3.1
   H2O + 4-Nitrophenyl phosphate -> Phosphate + H+ + PNP  (cytosol)
   Genes: peg.2024

467. FACOAL150(anteiso) (rxn05248), EC 6.2.1.3
   ATP + CoA + H+ + fa4 -> PPi + AMP + fa4coa  (cytosol)
   Genes: (peg.114) or (peg.680)

468. (S)-3-hydroxyacyl-CoA:NAD+ oxidoreductase (rxn04750), EC 1.1.1.35
   NAD + (3S)-3-Hydroxyadipyl-CoA <-> NADH + H+ + 3-Oxoadipyl-CoA  (cytosol)
   Genes: (peg.2403) or (peg.678)

469. 4-Aminobutyraldehyde:NAD+ oxidoreductase (rxn01459), EC 1.2.1.3
   H2O + NADP + 4-Aminobutanal <-> NADPH + 2 H+ + GABA  (cytosol)
   Genes: (peg.1951) or (peg.2120)

470. 4-aminobutanal:NAD+ 1-oxidoreductase (rxn01851), EC 1.2.1.3
   H2O + NAD + 4-Aminobutanal <-> NADH + 2 H+ + GABA  (cytosol)
   Genes: (peg.1951) or (peg.2120)

471. (S)-3-Hydroxydodecanoyl-CoA:NAD+ oxidoreductase (rxn03242), EC 1.1.1.35
   NAD + (S)-3-Hydroxydodecanoyl-CoA <-> NADH + H+ + 3-Oxododecanoyl-CoA  (cytosol)
   Genes: (peg.2403) or (peg.678)

472. Dipeptide transport via ABC system (cgly) (rxn05539), EC 3.6.3.23, 3.A.1.5.-
   H2O [cytosol] + ATP [cytosol] + Cys-Gly [extracellular] -> ADP [cytosol] + Phosphate [cytosol] + H+ [cytosol] + Cys-Gly [cytosol]
   Genes: (peg.1142 and peg.1143 and peg.1144 and peg.1145 and peg.1146 and peg.1147 and peg.1148 and peg.1149 and peg.1150 and peg.1151) or (peg.652) or (peg.683)

473. palmitoyl-UDP-glucosyltransferase (monoglucosyl) (rxn10280)
   UDP-glucose + 1,2-Diacyl-sn-glycerol dihexadecanoyl <-> UDP + Monoglucosyl-1,2 dipalmitoylglycerol  (cytosol)
   Genes: peg.1192

474. palmitoyl-UDP-glucosyltransferase (diglucosyl) (rxn10271)
   UDP-glucose + Monoglucosyl-1,2 dipalmitoylglycerol <-> UDP + Diglucosyl-1,2 dipalmitoylglycerol  (cytosol)
   Genes: peg.1192

475. Arsenate transporter (rxn05506)
   Arsenate [cytosol] -> Arsenate [extracellular]
   Genes: peg.488

476. palmitoyl-lipoteichoic acid synthesis (n=24), linked, N-acetylglucosamine substituted (rxn10307), EC 2.7.8.-
   24 UDP-N-acetylglucosamine + Palmitoyllipoteichoic acid (n=24), linked, unsubstituted <-> 24 UDP + Palmitoyllipoteichoic acid (n=24), linked, N-acetyl-D-glucosamine  (cytosol)
   Genes: peg.296

477. myristoyl-lipoteichoic acid synthesis (n=24), linked, N-acetylglucosamine substituted (rxn10308), EC 2.7.8.-
   24 UDP-N-acetylglucosamine + Myristoyllipoteichoic acid (n=24), linked, unsubstituted <-> 24 UDP + Myristoyllipoteichoic acid (n=24), linked, N-acetyl-D-glucosamine  (cytosol)
   Genes: peg.296

478. FACOAL150(ISO) (rxn05249), EC 6.2.1.3
   ATP + CoA + H+ + fa3 -> PPi + AMP + fa3coa  (cytosol)
   Genes: (peg.114) or (peg.680)

479. Choline ABC transport (rxn05184)
   H2O [cytosol] + ATP [cytosol] + Choline sulfate [extracellular] -> ADP [cytosol] + Phosphate [cytosol] + H+ [cytosol] + Choline sulfate [cytosol]
   Genes: peg.2504 and peg.2505 and peg.2506 and peg.2507

480. 4-oxalocrotonate tautomerase (rxn02788), EC 5.3.2.-
   2-Hydroxymuconate <-> 4-Oxalocrotonate  (cytosol)
   Genes: peg.1580

481. Potassium uptake (rxn05206), EC 1.A.1.-.-
   K+ [extracellular] <-> K+ [cytosol]
   Genes: peg.891

482. Dipeptide transport via ABC system (ala-glu) (rxn05541), EC 3.A.1.5.-
   H2O [cytosol] + ATP [cytosol] + ala-L-glu-L [extracellular] -> ADP [cytosol] + Phosphate [cytosol] + H+ [cytosol] + ala-L-glu-L [cytosol]
   Genes: (peg.1142 and peg.1143 and peg.1144 and peg.1145 and peg.1146 and peg.1147 and peg.1148 and peg.1149 and peg.1150 and peg.1151) or (peg.652) or (peg.683)

483. Dipeptide transport via ABC system (gly-gln) (rxn05547), EC 3.6.3.23, 3.A.1.5.-
   H2O [cytosol] + ATP [cytosol] + Gly-Gln [extracellular] -> ADP [cytosol] + Phosphate [cytosol] + H+ [cytosol] + Gly-Gln [cytosol]
   Genes: (peg.1142 and peg.1143 and peg.1144 and peg.1145 and peg.1146 and peg.1147 and peg.1148 and peg.1149 and peg.1150 and peg.1151) or (peg.652) or (peg.683)

484. L-Methionine ABC transport (rxn05219), EC 3.6.3.22
   H2O [cytosol] + ATP [cytosol] + L-Methionine [extracellular] -> ADP [cytosol] + Phosphate [cytosol] + L-Methionine [cytosol] + H+ [cytosol]
   Genes: peg.2515 and peg.960 and peg.1828 and peg.959 and peg.1827 and peg.961 and peg.1829

485. Branched chain amino acid:H+ symporter (Isoleucine) (rxn05244)
   H+ [extracellular] + L-Isoleucine [extracellular] <-> H+ [cytosol] + L-Isoleucine [cytosol]
   Genes: (peg.1624) or (peg.637) or (peg.762)

486. isotetradecanoyl-UDP-glucosyltransferase (monoglucosyl) (rxn10285)
   UDP-glucose + 1,2-Diisotetradecanoyl-sn-glycerol <-> UDP + Monoglucosyl-1,2 diisotetradecanoylglycerol  (cytosol)
   Genes: peg.1192

487. isotetradecanoyl-UDP-glucosyltransferase (diglucosyl) (rxn10276)
   UDP-glucose + Monoglucosyl-1,2 diisotetradecanoylglycerol <-> UDP + Diglucosyl-1,2 diisotetradecanoylglycerol  (cytosol)
   Genes: peg.1192

488. isotetradecanoyl-lipoteichoic acid synthesis (n=24), linked, N-acetylglucosamine substituted (rxn10312), EC 2.7.8.-
   24 UDP-N-acetylglucosamine + Isotetradecanoyllipoteichoic acid (n=24), linked, unsubstituted <-> 24 UDP + Isotetradecanoyllipoteichoic acid (n=24), linked, N-acetyl-D-glucosamine  (cytosol)
   Genes: peg.296

489. Dipeptide transport via ABC system (gly-asn) (rxn05546), EC 3.A.1.5.-
   H2O [cytosol] + ATP [cytosol] + gly-asn-L [extracellular] -> ADP [cytosol] + Phosphate [cytosol] + H+ [cytosol] + gly-asn-L [cytosol]
   Genes: (peg.1142 and peg.1143 and peg.1144 and peg.1145 and peg.1146 and peg.1147 and peg.1148 and peg.1149 and peg.1150 and peg.1151) or (peg.652) or (peg.683)

490. (S)-Hydroxydecanoyl-CoA:NAD+ oxidoreductase (rxn03244), EC 1.1.1.35
   NAD + (S)-Hydroxydecanoyl-CoA <-> NADH + H+ + 3-Oxodecanoyl-CoA  (cytosol)
   Genes: (peg.2403) or (peg.678)

491. FACOAL170(anteiso) (rxn05251), EC 6.2.1.3
   ATP + CoA + H+ + fa12 -> PPi + AMP + fa12coa  (cytosol)
   Genes: (peg.114) or (peg.680)

492. Maltotriose transport via ABC system (rxn05608), EC 3.6.3.18
   H2O [cytosol] + ATP [cytosol] + Amylotriose [extracellular] -> ADP [cytosol] + Phosphate [cytosol] + H+ [cytosol] + Amylotriose [cytosol]
   Genes: peg.658 and peg.659 and peg.660 and peg.661